map00020 in Lactiplantibacillus plantarum WCFS1
Subsystem of LPL_AU3 (Devlin-Moyer/macaw), a genome-scale metabolic model of Lactiplantibacillus plantarum WCFS1. It holds 12 reactions and 23 genes.

- NAD+ + Pyruvate + CoA → CO2 + NADH + Acetyl-CoA in the cytosol. Pyruvate dehydrogenase (EC 1.2.1, 1.2.1.51, 1.2.4.1), encoded by (lp_2153 and lp_2151 and lp_2154 and lp_2152) or (lp_2153 and lp_2151 and lp_2152).
- CoA + S-Acetyldihydrolipoamide ⇌ Acetyl-CoA + Dihydrolipoamide C8H17NOS2 in the cytosol. Pyruvate dehydrogenase (dihydrolipoamide) reversible (EC 2.3.1.12, 2.3.1.168), encoded by lp_2152.
- NAD+ + Dihydrolipoamide C8H17NOS2 → H+ + NADH + Lipoamide C8H15NOS2 in the cytosol. Pyruvate dehydrogenase (dihydrolipoamide dehydrogenase) reversible (EC 1.8.1, 1.8.1.4), encoded by lp_2151.
- H+ + 2 Oxoadipate C6H6O5 + Lipoamide C8H15NOS2 → CO2 + S-Glutaryldihydrolipoamide in the cytosol. 2 Oxoadipatelipoamde 2 oxidoreductase decarboxylating and acceptor succinylating (EC 1.2.4.2), encoded by lp_2152.
- Pyruvate + H+ + Lipoamide C8H15NOS2 → S-Acetyldihydrolipoamide + CO2 in the cytosol. Pyruvate dehydrogenase (lipoamide) (EC 1.2.4.1), encoded by (lp_2151) or (lp_2153 and lp_2154).
- CoA + S Succinyldihydrolipoamide C12H20NO4S2 ⇌ Succinyl-CoA + Dihydrolipoamide C8H17NOS2 in the cytosol. Oxoglutarate dehydrogenase (dihydrolipoamide S-succinyltransferase) (EC 2.3.1.61), encoded by lp_2152.
- NAD+ + Dihydrolipolprotein H2S2X → H+ + Lipoylprotein S2X + NADH in the cytosol. Glycine-cleavage complex (EC 1.8.1.4), encoded by lp_2151.
- FAD + Succinate ⇌ FADH2 + Fumarate in the cytosol. Succinate dehydrogenase (EC 1.3.5.1), encoded by (lp_2733) or (lp_0952) or (lp_0055) or (lp_2732) or (lp_3491) or (lp_1425) or (lp_1424).
- H2O + Fumarate ⇌ L-Malate in the cytosol. Fumarase (EC 4.2.1.2), encoded by (lp_1089 and lp_1090) or (lp_1112) or (lp_1089).
- L-Malate + NAD+ ⇌ Oxaloacetate + H+ + NADH in the cytosol. Malate dehydrogenase (EC 1.1.1.299, 1.1.1.37), encoded by (lp_0537) or (lp_1101) or (lp_1245) or (lp_2349) or (lp_0350) or (lp_3150).
- ATP C10H12N5O13P3 + Oxaloacetate → ADP C10H12N5O10P2 + Phosphoenolpyruvate + CO2 in the cytosol. Phosphoenolpyruvate carboxykinase (EC 4.1.1.49), encoded by lp_3418.
- ATP C10H12N5O13P3 + Bicarbonate + Pyruvate → ADP C10H12N5O10P2 + H+ + Oxaloacetate + Phosphate in the cytosol. Pyruvate carboxylase (EC 6.4.1.1), encoded by (lp_1678) or (lp_2136).